soybeangeorge (diCenzo-Lab/011_2023_Soybean_FBA): ammonia assimilation cycle III
Organism: an organism or community that the file does not name
3 reactions and 14 genes.
The model file names no subsystems; reactions are grouped by the subsystem or pathway that their identifiers have in BiGG, VMH, KEGG or MetaCyc, so a group may be only a fragment of its pathway.

1. L-Glutamate:ammonia ligase (ADP-forming)
   L-glutamate + ATP + ammonium => H+ + phosphate + ADP + L-glutamine  (cytosol)
   Genes: GN7V-47920 or GN7V-50185 or GN7V-50283 or GN7V-53236 or GN7V-55666 or GN7V-56667 or GN7V-56833 or GN7V-56947 or GN7V-57534 or GN7V-60144 or GN7V-61211 or GN7V-61885 or GN7V-63540 or GN7V-63589

2. L-Glutamate:ammonia ligase (ADP-forming)
   ATP + L-glutamate + ammonium => H+ + ADP + phosphate + L-glutamine  (mitochondrion)
   Genes: GN7V-47920 or GN7V-50185 or GN7V-50283 or GN7V-53236 or GN7V-55666 or GN7V-56667 or GN7V-56833 or GN7V-56947 or GN7V-57534 or GN7V-60144 or GN7V-61211 or GN7V-61885 or GN7V-63540 or GN7V-63589

3. L-Glutamate:ammonia ligase (ADP-forming)
   ATP + L-glutamate + ammonium => H+ + phosphate + ADP + L-glutamine  (plastid)
   Genes: GN7V-47920 or GN7V-50185 or GN7V-50283 or GN7V-53236 or GN7V-55666 or GN7V-56667 or GN7V-56833 or GN7V-56947 or GN7V-57534 or GN7V-60144 or GN7V-61211 or GN7V-61885 or GN7V-63540 or GN7V-63589